# Metabolic pathways - Yersinia enterocolitica (type O:5) YE53/03 (part 5 of 9)
KEGG pathway yee01100
Organism: Yersinia enterocolitica (type O:5) YE53/03 (Prokaryotes > Bacteria > Enterobacteria > Yersinia)
Genes are placed on KEGG's reference pathway by orthology. The organism may not use every step.

[Proline biosynthesis, glutamate => proline (module M00015, complete in this genome)]
Step 3: L-Glutamate 5-semialdehyde <=> (S)-1-Pyrroline-5-carboxylate. L-Glutamate 5-semialdehyde <=> (S)-1-Pyrroline-5-carboxylate + H2O (R03314). Non-enzymatic.
Step 4: (S)-1-Pyrroline-5-carboxylate <=> L-Proline. L-Proline + NADP+ <=> (S)-1-Pyrroline-5-carboxylate + NADPH + H+ (R01251, EC 1.5.1.2). Catalysed by pyrroline-5-carboxylate reductase: proC (YE5303_04351).

[Phosphatidylethanolamine (PE) biosynthesis, PA => PS => PE (module M00093, complete in this genome)]
Step 1: Phosphatidate <=> CDP-diacylglycerol. CTP + Phosphatidate <=> Diphosphate + CDP-diacylglycerol (R01799, EC 2.7.7.41). Catalysed by phosphatidate cytidylyltransferase: cdsA (YE5303_06151).
Step 2: CDP-diacylglycerol <=> Phosphatidylserine. CDP-diacylglycerol + L-Serine <=> CMP + Phosphatidylserine (R01800, EC 2.7.8.8). Catalysed by CDP-diacylglycerol---serine O-phosphatidyltransferase: pssA (YE5303_37151).
Step 3: Phosphatidylserine <=> Phosphatidylethanolamine. Phosphatidylserine <=> Phosphatidylethanolamine + CO2 (R02055, EC 4.1.1.65). Catalysed by phosphatidylserine decarboxylase: psd (YE5303_29661).

[Arginine biosynthesis, ornithine => arginine (module M00844, complete in this genome)]
Step 1: Carbamoyl phosphate + L-Ornithine <=> L-Citrulline. Carbamoyl phosphate + L-Ornithine <=> Orthophosphate + L-Citrulline (R01398, EC 2.1.3.3). Catalysed by ornithine carbamoyltransferase: argI (YE5303_28471).
Step 2: L-Citrulline + L-Aspartate <=> N-(L-Arginino)succinate. ATP + L-Citrulline + L-Aspartate <=> AMP + Diphosphate + N-(L-Arginino)succinate (R01954, EC 6.3.4.5). Catalysed by argininosuccinate synthase: argG (YE5303_24471).
Step 3: N-(L-Arginino)succinate <=> L-Arginine + Fumarate. N-(L-Arginino)succinate <=> Fumarate + L-Arginine (R01086, EC 4.3.2.1). Catalysed by argininosuccinate lyase: argH (YE5303_42291).

[Cysteine biosynthesis, serine => cysteine (module M00021, complete in this genome)]
Step 1: L-Serine <=> O-Acetyl-L-serine. L-Serine + Acetyl-CoA <=> O-Acetyl-L-serine + CoA (R00586, EC 2.3.1.30). Catalysed by serine O-acetyltransferase: cysE (YE5303_42651).
Step 2: O-Acetyl-L-serine + Hydrogen sulfide <=> L-Cysteine. O-Acetyl-L-serine + Hydrogen sulfide <=> L-Cysteine + Acetate (R00897, EC 2.5.1.47). Catalysed by cysteine synthase: cysK (YE5303_09651).

[Cysteine biosynthesis, homocysteine + serine => cysteine (module M00338, complete in this genome)]
Step 1: L-Serine + L-Homocysteine <=> L-Cystathionine. L-Serine + L-Homocysteine <=> L-Cystathionine + H2O (R01290, EC 4.2.1.22). Catalysed by cystathionine beta-synthase: uptG (YE5303_13201).
Step 2: L-Cystathionine <=> L-Cysteine. L-Cystathionine + H2O <=> L-Cysteine + Ammonia + 2-Oxobutanoate (R01001, EC 4.4.1.1). Catalysed by cystathionine gamma-lyase: metB (YE5303_13191).

[Glutathione biosynthesis, glutamate => glutathione (module M00118, complete in this genome)]
Step 1: L-Glutamate <=> gamma-L-Glutamyl-L-cysteine. ATP + L-Glutamate + L-Cysteine <=> ADP + Orthophosphate + gamma-L-Glutamyl-L-cysteine (R00894, EC 6.3.2.2). Catalysed by glutamate---cysteine ligase: b2688 (YE5303_24721).
Step 2: gamma-L-Glutamyl-L-cysteine <=> Glutathione. ATP + gamma-L-Glutamyl-L-cysteine + Glycine <=> ADP + Orthophosphate + Glutathione (R00497, EC 6.3.2.3). Catalysed by glutathione synthase: gsh-II (YE5303_04421).

[Phosphate acetyltransferase-acetate kinase pathway, acetyl-CoA => acetate (module M00579, complete in this genome)]
Step 1: Acetyl-CoA <=> Acetyl phosphate. Acetyl-CoA + Orthophosphate <=> CoA + Acetyl phosphate (R00230, EC 2.3.1.8). Catalysed by phosphate acetyltransferase: pta (YE5303_11231).
Step 2: Acetyl phosphate <=> Acetate. ATP + Acetate <=> ADP + Acetyl phosphate (R00315, EC 2.7.2.1). Catalysed by acetate kinase: ack (YE5303_11241).

[Glycogen degradation, glycogen => glucose-6P (module M00855, complete in this genome)]
Step 1: Starch <=> D-Glucose 1-phosphate. Starch + Orthophosphate <=> Amylose + D-Glucose 1-phosphate (R02111, EC 2.4.1.1). Catalysed by glycogen phosphorylase: malP (YE5303_38331), glgP (YE5303_38401); 4-alpha-glucanotransferase: malQ (YE5303_38321); glycogen debranching enzyme: glgX (YE5303_38431).
Step 2: D-Glucose 1-phosphate <=> D-Glucose 6-phosphate (R08639, EC 5.4.2.2). Catalysed by phosphoglucomutase: pgm (YE5303_33971).

[Proline degradation, proline => glutamate (module M00970, complete in this genome)]
Step 1: L-Proline <=> (S)-1-Pyrroline-5-carboxylate. L-Proline + Quinone <=> (S)-1-Pyrroline-5-carboxylate + Hydroquinone (R01253, EC 1.5.5.2). Catalysed by RHH-type transcriptional regulator, proline utilization regulon repressor / proline dehydrogenase / delta 1-pyrroline-5-carboxylate dehydrogenase: poaA (YE5303_23021).
Step 2: (S)-1-Pyrroline-5-carboxylate <=> L-Glutamate 5-semialdehyde. L-Glutamate 5-semialdehyde <=> (S)-1-Pyrroline-5-carboxylate + H2O (R03314). Non-enzymatic.
Step 3: L-Glutamate 5-semialdehyde <=> L-Glutamate. L-Glutamate 5-semialdehyde + NADP+ + H2O <=> L-Glutamate + NADPH + H+ (R13148, EC 1.2.1.88). Catalysed by RHH-type transcriptional regulator, proline utilization regulon repressor / proline dehydrogenase / delta 1-pyrroline-5-carboxylate dehydrogenase: poaA.

[UDP-ManNAcA biosynthesis, UDP-GlcNAc => UDP-ManNAcA (module M01014, complete in this genome)]
Step 1: UDP-N-acetyl-alpha-D-glucosamine <=> UDP-N-acetyl-D-mannosamine (R00420, EC 5.1.3.14). Catalysed by UDP-N-acetylglucosamine 2-epimerase (non-hydrolysing): nfrC (YE5303_41151).
Step 2: UDP-N-acetyl-D-mannosamine <=> UDP-N-acetyl-D-mannosaminouronate. UDP-N-acetyl-D-mannosamine + 2 NAD+ + H2O <=> UDP-N-acetyl-D-mannosaminouronate + 2 NADH + 2 H+ (R03317, EC 1.1.1.336). Catalysed by UDP-N-acetyl-D-mannosaminuronic acid dehydrogenase: b3787 (YE5303_41161).

[Cobalamin biosynthesis, anaerobic, uroporphyrinogen III => sirohydrochlorin => cobyrinate a,c-diamide (module M00924, partly present)]
Step 1: Uroporphyrinogen III <=> Precorrin 2. Reaction R03194 (cysG, cobA, hemX), as in step 6 of module M00846.
Step 2: Precorrin 2 <=> Sirohydrochlorin. Reaction R03947 (cysG), as in step 7 of module M00846.
Step 3: Sirohydrochlorin <=> Cobalt-sirohydrochlorin. Sirohydrochlorin + Cobalt ion <=> Cobalt-sirohydrochlorin + 2 H+ (R05807, EC 4.99.1.3). Catalysed by sirohydrochlorin cobaltochelatase: cbiK (YE5303_31471).
Step 4: Cobalt-sirohydrochlorin <=> Cobalt-factor III. Cobalt-sirohydrochlorin + S-Adenosyl-L-methionine <=> Cobalt-factor III + S-Adenosyl-L-homocysteine (R05808, EC 2.1.1.151). Catalysed by precorrin-2/cobalt-factor-2 C20-methyltransferase: cbiL (YE5303_31461).
Step 5: Cobalt-factor III <=> Cobalt-precorrin 4. S-Adenosyl-L-methionine + Cobalt-factor III + Reduced acceptor <=> S-Adenosyl-L-homocysteine + Cobalt-precorrin 4 + Acceptor (R11580, EC 2.1.1.272). Catalysed by precorrin-3B C17-methyltransferase / cobalt-factor III methyltransferase: cbiH (YE5303_31491).
Step 6: Cobalt-precorrin 4 <=> Cobalt-precorrin 5A. Cobalt-precorrin 4 + S-Adenosyl-L-methionine <=> Cobalt-precorrin 5A + S-Adenosyl-L-homocysteine (R05810, EC 2.1.1.271). Catalysed by precorrin-4/cobalt-precorrin-4 C11-methyltransferase: cbiF (YE5303_31521).
Step 7: Cobalt-precorrin 5A <=> Cobalt-precorrin 5B. Cobalt-precorrin 5A + H2O <=> Cobalt-precorrin 5B + Acetaldehyde (R07772, EC 3.7.1.12). Catalysed by cobalt-precorrin 5A hydrolase: cbiG (YE5303_31501).
Step 8: Cobalt-precorrin 5B <=> Cobalt-precorrin 6. Cobalt-precorrin 5B + S-Adenosyl-L-methionine <=> Cobalt-precorrin 6 + S-Adenosyl-L-homocysteine (R07773, EC 2.1.1.195). Catalysed by cobalt-precorrin-5B (C1)-methyltransferase: cbiD (YE5303_31551).
Step 9: Cobalt-precorrin 6 <=> Cobalt-dihydro-precorrin 6. Cobalt-precorrin 6 + NADH + H+ <=> Cobalt-dihydro-precorrin 6 + NAD+ (R05812, EC 1.3.1.106). Catalysed by precorrin-6A/cobalt-precorrin-6A reductase: cbiJ (YE5303_31481).
Step 10: Cobalt-dihydro-precorrin 6 <=> Cobalt-precorrin 7. Cobalt-dihydro-precorrin 6 + S-Adenosyl-L-methionine <=> Cobalt-precorrin 7 + S-Adenosyl-L-homocysteine + CO2 (R07774, EC 2.1.1.196). Catalysed by cobalt-precorrin-6B (C15)-methyltransferase: cbiT (YE5303_31531).
Step 11: Cobalt-precorrin 7 <=> Cobalt-precorrin 8. Cobalt-precorrin 7 + S-Adenosyl-L-methionine <=> Cobalt-precorrin 8 + S-Adenosyl-L-homocysteine (R07775, EC 2.1.1.289). Catalysed by cobalt-precorrin-7 (C5)-methyltransferase: cbiE (YE5303_31541).
Step 12: Cobalt-precorrin 8 <=> Cobyrinate (R05814, EC 5.4.99.60). Catalysed by precorrin-8X/cobalt-precorrin-8 methylmutase: cbiC (YE5303_31561).
Step 13: Cobyrinate <=> Cob(II)yrinate a,c diamide. Cobyrinate + 2 L-Glutamine + 2 ATP + 2 H2O <=> Cob(II)yrinate a,c diamide + 2 L-Glutamate + 2 ADP + 2 Orthophosphate (R05815, EC 6.3.5.11). Catalysed by cobyrinic acid a,c-diamide synthase: cbiA (YE5303_31581).

[Reductive pentose phosphate cycle (Calvin cycle) (module M00165, partly present)]
Step 1: CO2 + D-Ribulose 1,5-bisphosphate <=> 3-Phospho-D-glycerate. Reaction R00024. No gene is listed for this step.
Step 2: 3-Phospho-D-glycerate <=> 3-Phospho-D-glyceroyl phosphate. Reaction R01512 (pgk), as in step 7 of module M00001.
Step 3: 3-Phospho-D-glyceroyl phosphate <=> D-Glyceraldehyde 3-phosphate. Reaction R01061 (YE5303_10481, gapA), as in step 6 of module M00001.
Step 4: D-Glyceraldehyde 3-phosphate <=> Glycerone phosphate. Reaction R01015 (tpi), as in step 5 of module M00001.
Step 5: D-Glyceraldehyde 3-phosphate + Glycerone phosphate <=> D-Fructose 1,6-bisphosphate. Reaction R01068 (fbaA), as in step 4 of module M00001.
Step 6: D-Fructose 1,6-bisphosphate <=> D-Fructose 6-phosphate. Reaction R00762 (glpX, fbp), as in step 8 of module M00003.
Step 7: D-Fructose 6-phosphate + D-Glyceraldehyde 3-phosphate <=> D-Erythrose 4-phosphate + D-Xylulose 5-phosphate. Reaction R01067 (tktA, YE5303_24841, YE5303_24851), as in step 8 of module M00004.
Step 8: D-Erythrose 4-phosphate + Glycerone phosphate <=> Sedoheptulose 1,7-bisphosphate. Sedoheptulose 1,7-bisphosphate <=> Glycerone phosphate + D-Erythrose 4-phosphate (R01829, EC 4.1.2.13). Catalysed by fructose-bisphosphate aldolase, class II: fbaA.
Step 9: From the product of step 7: D-Erythrose 4-phosphate + D-Fructose 6-phosphate <=> Sedoheptulose 7-phosphate + D-Glyceraldehyde 3-phosphate. Reaction R08575 (talB), as in step 7 of module M00004.
Step 10: From the product of step 8: Sedoheptulose 1,7-bisphosphate <=> Sedoheptulose 7-phosphate. Reaction R01845. No gene is listed for this step.
Step 11: Sedoheptulose 7-phosphate + D-Glyceraldehyde 3-phosphate <=> D-Ribose 5-phosphate + D-Xylulose 5-phosphate. Reaction R01641 (tktA, YE5303_24841, YE5303_24851), as in step 6 of module M00004.
Step 12: D-Ribose 5-phosphate <=> D-Ribulose 5-phosphate. Reaction R01056 (rpiA), as in step 5 of module M00004.
Step 13: From the product of step 11: D-Xylulose 5-phosphate <=> D-Ribulose 5-phosphate. Reaction R01529 (rpe), as in step 4 of module M00004.
Step 14: D-Ribulose 5-phosphate <=> D-Ribulose 1,5-bisphosphate. ATP + D-Ribulose 5-phosphate <=> ADP + D-Ribulose 1,5-bisphosphate (R01523, EC 2.7.1.19). Catalysed by phosphoribulokinase: prk (YE5303_37861).

[Reductive citrate cycle (Arnon-Buchanan cycle) (module M00173, partly present)]
Step 1: Acetyl-CoA <=> Pyruvate. Reaction R01196 (nifJ), as in the alternative to steps 1-3 of module M00307. Alternatively: Reaction R10866 (nifJ), as in the alternative to steps 1-3 of module M00307.
Step 2: Pyruvate <=> Phosphoenolpyruvate. ATP + Pyruvate + H2O <=> AMP + Phosphoenolpyruvate + Orthophosphate (R00199, EC 2.7.9.2). Catalysed by pyruvate, water dikinase: ppsA (YE5303_20191).
Step 3: Phosphoenolpyruvate <=> Oxaloacetate. Orthophosphate + Oxaloacetate <=> H2O + Phosphoenolpyruvate + CO2 (R00345, EC 4.1.1.31). Catalysed by phosphoenolpyruvate carboxylase: glu (YE5303_42331).
Step 4: Oxaloacetate <=> (S)-Malate. Reaction R00342 (mdh), as in step 10 of module M00009.
Step 5: (S)-Malate <=> Fumarate. Reaction R01082 (fumA, fumB, fumC), as in step 9 of module M00009.
Step 6: Fumarate <=> Succinate. Reaction R02164 (sdhA, sdhB, cybA, sdhD, b4154, b4153, b4152, b4151), as in step 8 of module M00009.
Step 7: Succinate <=> Succinyl-CoA. Reaction R00405 (sucD, b0728), as in step 7 of module M00009.
Step 8: Succinyl-CoA <=> 2-Oxoglutarate. Reaction R01197. No gene is listed for this step.
Step 9: 2-Oxoglutarate <=> Isocitrate. Reaction R00267 (icdA), as in step 3 of module M00009.
Step 10: Isocitrate <=> cis-Aconitate. Reaction R01900 (acnA, acnB), as in step 2 of module M00009.
Step 11: cis-Aconitate <=> Citrate. Reaction R01325 (acnA, acnB), as in step 2 of module M00009.
Step 12: Citrate <=> (3S)-Citryl-CoA. Reaction R01322. No gene is listed for this step.
Step 13: (3S)-Citryl-CoA <=> Oxaloacetate + Acetyl-CoA. Reaction R00354. No gene is listed for this step.

[Methylaspartate cycle (module M00740, partly present)]
Step 1: Oxaloacetate + Acetyl-CoA <=> Citrate. Reaction R00351 (gltA), as in step 1 of module M00009.
Step 2: Citrate <=> cis-Aconitate. Reaction R01325 (acnA, acnB), as in step 2 of module M00009.
Step 3: cis-Aconitate <=> Isocitrate. Reaction R01900 (acnA, acnB), as in step 2 of module M00009.
Step 4: Isocitrate <=> Oxalosuccinate. Reaction R01899 (icdA), as in step 3 of module M00009.
Step 5: Oxalosuccinate <=> 2-Oxoglutarate. Reaction R00268 (icdA), as in step 3 of module M00009.
Step 6: 2-Oxoglutarate <=> L-Glutamate. L-Glutamate + NADP+ + H2O <=> 2-Oxoglutarate + Ammonia + NADPH + H+ (R00248, EC 1.4.1.13, 1.4.1.4). Catalysed by glutamate dehydrogenase (NADP+): gdhA (YE5303_38851); glutamate synthase (NADPH) large chain: gltB (YE5303_02281); glutamate synthase (NADPH) small chain: gltD (YE5303_02271).
Step 7: L-Glutamate <=> L-threo-3-Methylaspartate. L-threo-3-Methylaspartate <=> L-Glutamate (R00262, EC 5.4.99.1). Catalysed by methylaspartate mutase sigma subunit: mamA (YE5303_38741); methylaspartate mutase epsilon subunit: mutE (YE5303_38761).
Step 8: L-threo-3-Methylaspartate <=> Mesaconate. L-threo-3-Methylaspartate <=> Mesaconate + Ammonia (R03696, EC 4.3.1.2). Catalysed by methylaspartate ammonia-lyase: YE5303_38771.
Step 9: Mesaconate <=> 2-Methylfumaryl-CoA. Reaction R10904. No gene is listed for this step.
Step 10: 2-Methylfumaryl-CoA <=> L-erythro-3-Methylmalyl-CoA. Reaction R05076. No gene is listed for this step.
Step 11: L-erythro-3-Methylmalyl-CoA <=> Glyoxylate. Reaction R00934. No gene is listed for this step.
Step 12: Glyoxylate + Acetyl-CoA <=> L-Malyl-CoA. Reaction R00473. No gene is listed for this step.
Step 13: L-Malyl-CoA <=> (S)-Malate. Reaction R10612. No gene is listed for this step.
Step 14: (S)-Malate <=> Oxaloacetate. Reaction R00342 (mdh), as in step 10 of module M00009.

[C5 isoprenoid biosynthesis, non-mevalonate pathway (module M00096, partly present)]
Step 1: D-Glyceraldehyde 3-phosphate + Pyruvate <=> 1-Deoxy-D-xylulose 5-phosphate. Pyruvate + D-Glyceraldehyde 3-phosphate <=> 1-Deoxy-D-xylulose 5-phosphate + CO2 (R05636, EC 2.2.1.7). Catalysed by 1-deoxy-D-xylulose-5-phosphate synthase: b0420 (YE5303_36161).
Step 2: 1-Deoxy-D-xylulose 5-phosphate <=> 2-C-Methyl-D-erythritol 4-phosphate. 2-C-Methyl-D-erythritol 4-phosphate + NADP+ <=> 1-Deoxy-D-xylulose 5-phosphate + NADPH + H+ (R05688, EC 1.1.1.267). Catalysed by 1-deoxy-D-xylulose-5-phosphate reductoisomerase: b0173 (YE5303_06131).
Step 3: 2-C-Methyl-D-erythritol 4-phosphate <=> 4-(Cytidine 5'-diphospho)-2-C-methyl-D-erythritol. 2-C-Methyl-D-erythritol 4-phosphate + CTP <=> 4-(Cytidine 5'-diphospho)-2-C-methyl-D-erythritol + Diphosphate (R05633, EC 2.7.7.60). Catalysed by 2-C-methyl-D-erythritol 4-phosphate cytidylyltransferase: b2747 (YE5303_25701).
Step 4: 4-(Cytidine 5'-diphospho)-2-C-methyl-D-erythritol <=> 2-Phospho-4-(cytidine 5'-diphospho)-2-C-methyl-D-erythritol. 4-(Cytidine 5'-diphospho)-2-C-methyl-D-erythritol + ATP <=> 2-Phospho-4-(cytidine 5'-diphospho)-2-C-methyl-D-erythritol + ADP (R05634, EC 2.7.1.148). Catalysed by 4-diphosphocytidyl-2-C-methyl-D-erythritol kinase: ipk (YE5303_16261).
Step 5: 2-Phospho-4-(cytidine 5'-diphospho)-2-C-methyl-D-erythritol <=> 2-C-Methyl-D-erythritol 2,4-cyclodiphosphate. 2-Phospho-4-(cytidine 5'-diphospho)-2-C-methyl-D-erythritol <=> 2-C-Methyl-D-erythritol 2,4-cyclodiphosphate + CMP (R05637, EC 4.6.1.12). Catalysed by 2-C-methyl-D-erythritol 2,4-cyclodiphosphate synthase: b2746 (YE5303_25691).
Step 6: 2-C-Methyl-D-erythritol 2,4-cyclodiphosphate <=> 1-Hydroxy-2-methyl-2-butenyl 4-diphosphate. 2-C-Methyl-D-erythritol 2,4-cyclodiphosphate + 2 Reduced ferredoxin <=> 1-Hydroxy-2-methyl-2-butenyl 4-diphosphate + H2O + 2 Oxidized ferredoxin (R08689, EC 1.17.7.1). Catalysed by (E)-4-hydroxy-3-methylbut-2-enyl-diphosphate synthase: aarC (YE5303_08261). Alternatively: 1-Hydroxy-2-methyl-2-butenyl 4-diphosphate + H2O + Oxidized flavodoxin <=> 2-C-Methyl-D-erythritol 2,4-cyclodiphosphate + Reduced flavodoxin (R10859, EC 1.17.7.3). Catalysed by (E)-4-hydroxy-3-methylbut-2-enyl-diphosphate synthase: aarC.
Step 7: 1-Hydroxy-2-methyl-2-butenyl 4-diphosphate <=> Isopentenyl diphosphate. 1-Hydroxy-2-methyl-2-butenyl 4-diphosphate + 2 Reduced ferredoxin + 2 H+ <=> Isopentenyl diphosphate + 2 Oxidized ferredoxin + H2O (R05884, EC 1.17.7.4). Catalysed by 4-hydroxy-3-methylbut-2-en-1-yl diphosphate reductase: b0029 (YE5303_27181).
Step 8: Isopentenyl diphosphate <=> Dimethylallyl diphosphate. Reaction R01123. No gene is listed for this step.

[Pimeloyl-ACP biosynthesis, BioC-BioH pathway, malonyl-ACP => pimeloyl-ACP (module M00572, partly present)]
Step 1: Malonyl-[acyl-carrier protein] <=> Malonyl-[acp] methyl ester. S-Adenosyl-L-methionine + Malonyl-[acyl-carrier protein] <=> S-Adenosyl-L-homocysteine + Malonyl-[acp] methyl ester (R09543, EC 2.1.1.197). Catalysed by malonyl-CoA O-methyltransferase: bioC (YE5303_33321).
Step 2: Malonyl-[acp] methyl ester <=> 3-Ketoglutaryl-[acp] methyl ester. Malonyl-[acp] methyl ester + Malonyl-[acyl-carrier protein] <=> 3-Ketoglutaryl-[acp] methyl ester + CO2 + Acyl-carrier protein (R10115, EC 2.3.1.179, 2.3.1.41). Catalysed by 3-oxoacyl-[acyl-carrier-protein] synthase I: YE5303_06561, fabB; 3-oxoacyl-[acyl-carrier-protein] synthase II: fabF, YE5303_14121, YE5303_25451.
Step 3: 3-Ketoglutaryl-[acp] methyl ester <=> 3-Hydroxyglutaryl-[acp] methyl ester. 3-Ketoglutaryl-[acp] methyl ester + NADPH + H+ <=> 3-Hydroxyglutaryl-[acp] methyl ester + NADP+ (R10116, EC 1.1.1.100). Catalysed by 3-oxoacyl-[acyl-carrier protein] reductase: fabG, YE5303_19161, YE5303_25421.
Step 4: 3-Hydroxyglutaryl-[acp] methyl ester <=> Enoylglutaryl-[acp] methyl ester. 3-Hydroxyglutaryl-[acp] methyl ester <=> Enoylglutaryl-[acp] methyl ester + H2O (R10117, EC 4.2.1.59). Catalysed by 3-hydroxyacyl-[acyl-carrier-protein] dehydratase: fabZ.
Step 5: Enoylglutaryl-[acp] methyl ester <=> Glutaryl-[acp] methyl ester. Reaction R10118. No gene is listed for this step.
Step 6: Glutaryl-[acp] methyl ester <=> 3-Ketopimeloyl-[acp] methyl ester. Glutaryl-[acp] methyl ester + Malonyl-[acyl-carrier protein] <=> 3-Ketopimeloyl-[acp] methyl ester + CO2 + Acyl-carrier protein (R10119, EC 2.3.1.179, 2.3.1.41). Catalysed by 3-oxoacyl-[acyl-carrier-protein] synthase I: YE5303_06561, fabB; 3-oxoacyl-[acyl-carrier-protein] synthase II: fabF, YE5303_14121, YE5303_25451.
Step 7: 3-Ketopimeloyl-[acp] methyl ester <=> 3-Hydroxypimeloyl-[acp] methyl ester. 3-Ketopimeloyl-[acp] methyl ester + NADPH + H+ <=> 3-Hydroxypimeloyl-[acp] methyl ester + NADP+ (R10120, EC 1.1.1.100). Catalysed by 3-oxoacyl-[acyl-carrier protein] reductase: fabG, YE5303_19161, YE5303_25421.
Step 8: 3-Hydroxypimeloyl-[acp] methyl ester <=> Enoylpimeloyl-[acp] methyl ester. 3-Hydroxypimeloyl-[acp] methyl ester <=> Enoylpimeloyl-[acp] methyl ester + H2O (R10121, EC 4.2.1.59). Catalysed by 3-hydroxyacyl-[acyl-carrier-protein] dehydratase: fabZ.
Step 9: Enoylpimeloyl-[acp] methyl ester <=> Pimeloyl-[acyl-carrier protein] methyl ester. Reaction R10122. No gene is listed for this step.
Step 10: Pimeloyl-[acyl-carrier protein] methyl ester <=> Pimeloyl-[acyl-carrier protein]. Pimeloyl-[acyl-carrier protein] methyl ester + H2O <=> Pimeloyl-[acyl-carrier protein] + Methanol (R09725, EC 3.1.1.85). Catalysed by pimeloyl-[acyl-carrier protein] methyl ester esterase: bioH (YE5303_38291).

[Cobalamin biosynthesis, aerobic, uroporphyrinogen III => precorrin 2 => cobyrinate a,c-diamide (module M00925, partly present)]
Step 1: Uroporphyrinogen III <=> Precorrin 2. Reaction R03194 (cysG, cobA, hemX), as in step 6 of module M00846.
Step 2: Precorrin 2 <=> Precorrin 3A. S-Adenosyl-L-methionine + Precorrin 2 <=> S-Adenosyl-L-homocysteine + Precorrin 3A + H+ (R03948, EC 2.1.1.130). Catalysed by precorrin-2/cobalt-factor-2 C20-methyltransferase: cbiL.
Step 3: Precorrin 3A <=> Precorrin 3B. Reaction R05217. No gene is listed for this step.
Step 4: Precorrin 3B <=> Precorrin 4. S-Adenosyl-L-methionine + Precorrin 3B <=> S-Adenosyl-L-homocysteine + Precorrin 4 (R05180, EC 2.1.1.131). Catalysed by precorrin-3B C17-methyltransferase / cobalt-factor III methyltransferase: cbiH.
Step 5: Precorrin 4 <=> Precorrin 5. S-Adenosyl-L-methionine + Precorrin 4 <=> S-Adenosyl-L-homocysteine + Precorrin 5 (R05181, EC 2.1.1.133). Catalysed by precorrin-4/cobalt-precorrin-4 C11-methyltransferase: cbiF.
Step 6: Precorrin 5 <=> Precorrin 6X. Reaction R05219. No gene is listed for this step.
Step 7: Precorrin 6X <=> Precorrin 6Y. Precorrin 6Y + NADP+ <=> Precorrin 6X + NADPH + H+ (R05150, EC 1.3.1.54). Catalysed by precorrin-6A/cobalt-precorrin-6A reductase: cbiJ.
Step 8: Precorrin 6Y <=> Precorrin 8X. Reaction R05149. No gene is listed for this step.
Step 9: Precorrin 8X <=> Hydrogenobyrinate (R05177, EC 5.4.99.61). Catalysed by precorrin-8X/cobalt-precorrin-8 methylmutase: cbiC.
Step 10: Hydrogenobyrinate <=> Hydrogenobyrinate a,c diamide. Hydrogenobyrinate + 2 L-Glutamine + 2 ATP + 2 H2O <=> Hydrogenobyrinate a,c diamide + 2 Orthophosphate + 2 L-Glutamate + 2 ADP (R05224, EC 6.3.5.9). Catalysed by cobyrinic acid a,c-diamide synthase: cbiA.
Step 11: Hydrogenobyrinate a,c diamide <=> Cob(II)yrinate a,c diamide. Reaction R05227. No gene is listed for this step.

[Methylcitrate cycle (module M00982, partly present)]
Step 1: Oxaloacetate + Propanoyl-CoA <=> 2-Methylcitrate. Reaction R00931. No gene is listed for this step.
Step 2: 2-Methylcitrate <=> 2-Methyl-trans-aconitate. Reaction R11263. No gene is listed for this step.
Step 3: 2-Methyl-trans-aconitate <=> (Z)-But-2-ene-1,2,3-tricarboxylate. Reaction R11264. No gene is listed for this step.
Step 4: (Z)-But-2-ene-1,2,3-tricarboxylate <=> (2S,3R)-3-Hydroxybutane-1,2,3-tricarboxylate. (2S,3R)-3-Hydroxybutane-1,2,3-tricarboxylate <=> (Z)-But-2-ene-1,2,3-tricarboxylate + H2O (R04425, EC 4.2.1.99). Catalysed by aconitate hydratase 2 / 2-methylisocitrate dehydratase: acnB; aconitate hydratase A / 2-methylisocitrate dehydratase: acnA.
Step 5: (2S,3R)-3-Hydroxybutane-1,2,3-tricarboxylate <=> Succinate. (2S,3R)-3-Hydroxybutane-1,2,3-tricarboxylate <=> Pyruvate + Succinate (R00409, EC 4.1.3.30). Catalysed by isocitrate/methylisocitrate lyase: aceA.
Step 6: Succinate <=> Fumarate. Reaction R02164 (sdhA, sdhB, cybA, sdhD, b4154, b4153, b4152, b4151), as in step 8 of module M00009.
Step 7: Fumarate <=> (S)-Malate. Reaction R01082 (fumA, fumB, fumC), as in step 9 of module M00009.
Step 8: (S)-Malate <=> Oxaloacetate. Reaction R00342 (mdh), as in step 10 of module M00009.

[Cysteine biosynthesis, methionine => cysteine (module M00609, partly present)]
Step 1: L-Methionine <=> S-Adenosyl-L-methionine. Reaction R00177 (metK), as in step 1 of module M00034.
Step 2: S-Adenosyl-L-methionine <=> S-Adenosyl-L-homocysteine. Reaction R10404. No gene is listed for this step.
Step 3: S-Adenosyl-L-homocysteine <=> S-Ribosyl-L-homocysteine. S-Adenosyl-L-homocysteine + H2O <=> S-Ribosyl-L-homocysteine + Adenine (R00194, EC 3.2.2.9). Catalysed by adenosylhomocysteine nucleosidase: mtnN.
Step 4: S-Ribosyl-L-homocysteine <=> L-Homocysteine. S-Ribosyl-L-homocysteine <=> (S)-4,5-Dihydroxypentane-2,3-dione + L-Homocysteine (R01291, EC 4.4.1.21). Catalysed by S-ribosylhomocysteine lyase: luxS (YE5303_24711).
Step 5: L-Homocysteine <=> L-Cystathionine. Reaction R10305. No gene is listed for this step.
Step 6: L-Cystathionine <=> L-Cysteine. Reaction R01001 (metB), as in step 2 of module M00338.

[Adenine ribonucleotide degradation, AMP => Urate (module M00958, partly present)]
Step 1: AMP <=> IMP. Reaction R00181. No gene is listed for this step.
Step 2: IMP <=> Inosine. IMP + H2O <=> Inosine + Orthophosphate (R01126, EC 3.1.3.5, 3.1.3.-). Catalysed by 5'-nucleotidase: nagD (YE5303_34191); 5'/3'-nucleotidase: surE (YE5303_25671); 5'-nucleotidase / UDP-sugar diphosphatase: ushA (YE5303_35381); GMP/IMP 5'-nucleotidase: YE5303_38171.
Step 3: From the substrate of step 1: AMP <=> Adenosine. AMP + H2O <=> Adenosine + Orthophosphate (R00183, EC 3.1.3.5). Catalysed by 5'-nucleotidase: nagD; 5'/3'-nucleotidase: surE; 5'-nucleotidase / UDP-sugar diphosphatase: ushA.
Step 4: Adenosine <=> Inosine. Adenosine + H2O <=> Inosine + Ammonia (R01560, EC 3.5.4.4). Catalysed by adenosine deaminase: add (YE5303_18581); purine-nucleoside/S-methyl-5'-thioadenosine phosphorylase / adenosine deaminase: YE5303_24541.
Step 5: Inosine <=> Hypoxanthine. Inosine + Orthophosphate <=> Hypoxanthine + alpha-D-Ribose 1-phosphate (R01863, EC 2.4.2.1). Catalysed by purine-nucleoside phosphorylase: xapA (YE5303_31351); purine-nucleoside phosphorylase: b4384 (YE5303_27561); purine-nucleoside/S-methyl-5'-thioadenosine phosphorylase / adenosine deaminase: YE5303_24541; purine/pyrimidine-nucleoside phosphorylase: YE5303_36451.
Step 6: Hypoxanthine <=> Xanthine. Reaction R01768 or R01769. No gene is listed for this step.
Step 7: Xanthine <=> Urate. Reaction R02103 or R02107. No gene is listed for this step.

[GABA (gamma-Aminobutyrate) shunt (module M00027, partly present)]
Step 1: L-Glutamate <=> 4-Aminobutanoate. L-Glutamate <=> 4-Aminobutanoate + CO2 (R00261, EC 4.1.1.15). Catalysed by glutamate decarboxylase: gadA.
Step 2: 4-Aminobutanoate <=> Succinate semialdehyde. Reaction R01648 or R10178. No gene is listed for this step.
Step 3: Succinate semialdehyde <=> Succinate. Succinate semialdehyde + NAD+ + H2O <=> Succinate + NADH + H+ (R00713, EC 1.2.1.16). Catalysed by succinate-semialdehyde dehydrogenase / glutarate-semialdehyde dehydrogenase: gabD (YE5303_01351). Alternatively: Succinate semialdehyde + NADP+ + H2O <=> Succinate + NADPH + H+ (R00714, EC 1.2.1.16, 1.2.1.79). Catalysed by succinate-semialdehyde dehydrogenase / glutarate-semialdehyde dehydrogenase: gabD.

[Isoleucine biosynthesis, pyruvate => 2-oxobutanoate (module M00535, partly present)]
Step 1: Pyruvate <=> (R)-2-Methylmalate. Reaction R07399. No gene is listed for this step.
Step 2: (R)-2-Methylmalate <=> 2-Methylmaleate. (R)-2-Methylmalate <=> 2-Methylmaleate + H2O (R03896, EC 4.2.1.35). Catalysed by 3-isopropylmalate/(R)-2-methylmalate dehydratase large subunit: leuC; 3-isopropylmalate/(R)-2-methylmalate dehydratase small subunit: leuD.
Step 3: 2-Methylmaleate <=> D-erythro-3-Methylmalate. 2-Methylmaleate + H2O <=> D-erythro-3-Methylmalate (R03898, EC 4.2.1.35). Catalysed by 3-isopropylmalate/(R)-2-methylmalate dehydratase large subunit: leuC; 3-isopropylmalate/(R)-2-methylmalate dehydratase small subunit: leuD.
Step 4: D-erythro-3-Methylmalate <=> 2-Oxobutanoate. 2-Oxobutanoate + CO2 + NADH + H+ <=> D-erythro-3-Methylmalate + NAD+ (R00994, EC 1.1.1.85). Catalysed by 3-isopropylmalate dehydrogenase: leuB.

[Ascorbate degradation, ascorbate => D-xylulose-5P (module M00550, partly present)]
Step 1: Ascorbate <=> L-Ascorbate 6-phosphate. Protein N(pi)-phospho-L-histidine + Ascorbate <=> Protein histidine + L-Ascorbate 6-phosphate (R07671, EC 2.7.1.194). Catalysed by ascorbate PTS system EIIA or EIIAB component: YE5303_11211; ascorbate PTS system EIIB component: YE5303_11201; ascorbate PTS system EIIC component: YE5303_11191.
Step 2: L-Ascorbate 6-phosphate <=> 3-Dehydro-L-gulonate 6-phosphate. Reaction R07677. No gene is listed for this step.
Step 3: 3-Dehydro-L-gulonate 6-phosphate <=> L-Xylulose 5-phosphate. Reaction R07125. No gene is listed for this step.
Step 4: L-Xylulose 5-phosphate <=> L-Ribulose 5-phosphate. L-Ribulose 5-phosphate <=> L-Xylulose 5-phosphate (R03244, EC 5.1.3.22). Catalysed by L-ribulose-5-phosphate 3-epimerase: YE5303_25081.
Step 5: L-Ribulose 5-phosphate <=> D-Xylulose 5-phosphate (R05850, EC 5.1.3.4). Catalysed by L-ribulose-5-phosphate 4-epimerase: araD (YE5303_18261), YE5303_25021.

[C10-C20 isoprenoid biosynthesis, bacteria (module M00364, partly present)]
Step 1: Dimethylallyl diphosphate + Isopentenyl diphosphate <=> Geranyl diphosphate. Dimethylallyl diphosphate + Isopentenyl diphosphate <=> Diphosphate + Geranyl diphosphate (R01658, EC 2.5.1.1). Catalysed by farnesyl diphosphate synthase: ispA (YE5303_36151).
Step 2: Geranyl diphosphate + Isopentenyl diphosphate <=> trans,trans-Farnesyl diphosphate. Geranyl diphosphate + Isopentenyl diphosphate <=> Diphosphate + trans,trans-Farnesyl diphosphate (R02003, EC 2.5.1.10). Catalysed by farnesyl diphosphate synthase: ispA.
Step 3: trans,trans-Farnesyl diphosphate + Isopentenyl diphosphate <=> Geranylgeranyl diphosphate. Reaction R02061. No gene is listed for this step.

[Acylglycerol degradation (module M00098, partly present)]
Step 1: Triacylglycerol <=> 1,2-Diacyl-sn-glycerol. Triacylglycerol + H2O <=> 1,2-Diacyl-sn-glycerol + Fatty acid (R02250, EC 3.1.1.3). Catalysed by triacylglycerol lipase: YE5303_16111.
Step 2: 1,2-Diacyl-sn-glycerol <=> 1-Acylglycerol. 1,2-Diacyl-sn-glycerol + H2O <=> 1-Acylglycerol + Fatty acid (R02687, EC 3.1.1.3). Catalysed by triacylglycerol lipase: YE5303_16111.
Step 3: 1-Acylglycerol <=> Glycerol. Reaction R01351. No gene is listed for this step.

[Lipoic acid biosynthesis, plants and bacteria, octanoyl-ACP => dihydrolipoyl-E2/H (module M00881, partly present)]
Step 1: Octanoyl-[acp] <=> [Lipoyl-carrier protein E2]-N6-octanoyl-L-lysine. Reaction R12427. No gene is listed for this step.
Step 2: [Lipoyl-carrier protein E2]-N6-octanoyl-L-lysine <=> Enzyme N6-(dihydrolipoyl)lysine. [Lipoyl-carrier protein E2]-N6-octanoyl-L-lysine + [Fe-S] cluster scaffold protein carrying a [4Fe-4S]2+ cluster + 2 S-Adenosyl-L-methionine + 2 Reduced [2Fe-2S] ferredoxin + 8 H+ <=> Enzyme N6-(dihydrolipoyl)lysine + [Fe-S] cluster scaffold protein + 2 Hydrogen sulfide + 4 Fe2+ + 2 L-Methionine + 2 5'-Deoxyadenosine + 2 Oxidized [2Fe-2S] ferredoxin (R12423, EC 2.8.1.8). Catalysed by lipoyl synthase: lipA (YE5303_34471).
Step 3: From the substrate of step 1: Octanoyl-[acp] <=> [Glycine cleavage system H]-N6-octanoyl-L-lysine. Reaction R12428. No gene is listed for this step.
Step 4: [Glycine cleavage system H]-N6-octanoyl-L-lysine <=> Dihydrolipoylprotein. [Glycine cleavage system H]-N6-octanoyl-L-lysine + [Fe-S] cluster scaffold protein carrying a [4Fe-4S]2+ cluster + 2 S-Adenosyl-L-methionine + 2 Reduced [2Fe-2S] ferredoxin + 8 H+ <=> Dihydrolipoylprotein + [Fe-S] cluster scaffold protein + 2 Hydrogen sulfide + 4 Fe2+ + 2 L-Methionine + 2 5'-Deoxyadenosine + 2 Oxidized [2Fe-2S] ferredoxin (R12424, EC 2.8.1.8). Catalysed by lipoyl synthase: lipA.
